AAA278O22_SEED_model (joshamilton/Hamilton_acI_2017): Reactions with no subsystem (part 1 of 2)
Organism: an organism or community that the file does not name
191 reactions and 164 genes.

reaction | equation | compartment | EC | gene rule | PMID
aminopeptidase | H+ + H2O + met-L-ala-L ⇌ L-Methionine + L-Alanine | cytosol_0 | - | AAA278O22_CDS_1884 or AAA278O22_CDS_2080 or AAA278O22_CDS_1582 | -
aminopeptidase | H2O + ala-L-Thr-L ⇌ L-Threonine + L-Alanine | cytosol_0 | - | AAA278O22_CDS_1582 or AAA278O22_CDS_1884 or AAA278O22_CDS_2080 | -
aminopeptidase | H2O + ala-L-glu-L ⇌ L-Glutamate + L-Alanine | cytosol_0 | - | AAA278O22_CDS_1582 or AAA278O22_CDS_1884 or AAA278O22_CDS_2080 | -
aminopeptidase | H2O + gly-glu-L ⇌ L-Glutamate + Glycine | cytosol_0 | - | AAA278O22_CDS_1582 or AAA278O22_CDS_1884 or AAA278O22_CDS_2080 | -
4-Hydroxy-L-glutamate:2-oxoglutarate aminotransferase | 4-Hydroxy-L-glutamate + 2-Oxoglutarate ⇌ 4-Hydroxy-2-oxoglutarate + L-Glutamate | cytosol_0 | 2.6.1.23 | AAA278O22_CDS_1605 or AAA278O22_CDS_1921 | -
10-Formyltetrahydrofolate:L-glutamate ligase (ADP-forming) | 10-Formyltetrahydrofolate + ATP + L-Glutamate → H+ + Phosphate + ADP + 10-Formyl-THF-L-glutamate | cytosol_0 | 6.3.2.17 | AAA278O22_CDS_1571 and AAA278O22_CDS_1571 | -
GramNegativeBiomass auto biomass | 0.010648 Dianteisoheptadecanoylphosphatidylglycerol + 0.00309647 FAD + 0.00309647 2-Demethylmenaquinone 8 + 0.241799 L-Isoleucine + 0.50987 Glycine + 0.010648 Diisoheptadecanoylphosphatidylethanolamine + 0.00309647 NADP + 0.427934 L-Alanine + Protein biosynthesis + 0.0761465 L-Cysteine + 0.010648 Diisoheptadecanoylphosphatidylglycerol + 0.00309647 Zn2+ + 0.0250106 core oligosaccharide lipid A + 35.5403 H2O + 0.127801 L-Methionine + 0.154519 L-Phenylalanine + 0.0160207 dGTP + 0.0250106 Peptidoglycan polymer (n subunits) + 0.120677 L-Tyrosine + 0.00309647 CoA + 0.010648 Dianteisoheptadecanoylphosphatidylethanolamine + 0.00309647 Siroheme + 0.135407 GTP + 0.00309647 Cl- + 0.00309647 5-Methyltetrahydrofolate + 0.184355 L-Proline + 0.0908319 UTP + 0.00309647 Tetrahydrofolate + 0.00309647 Cu2+ + 0.352233 L-Valine + 0.010648 Stearoylcardiolipin (B. subtilis) + 0.00309647 10-Formyltetrahydrofolate + 0.375389 L-Leucine + 0.00309647 Spermidine + 0.00309647 Mn2+ + 0.00309647 Mg + 0.200831 L-Aspartate + 0.211073 L-Threonine + 0.285438 L-Lysine + 0.00309647 Putrescine + 0.00309647 Sulfate + 0.010648 Phosphatidylglycerol dioctadecanoyl + 0.010648 Isoheptadecanoylcardiolipin (B. subtilis) + 0.0792636 L-Histidine + 0.0472019 L-Tryptophan + RNA transcription + 0.00309647 TPP + 0.200831 L-Asparagine + 0.0250106 Bactoprenyl diphosphate + 0.179456 L-Serine + 0.219088 L-Glutamine + DNA replication + 0.00309647 Riboflavin + 0.00309647 Ca2+ + 0.0160207 dCTP + 0.00309647 Fe2+ + 0.010648 Anteisoheptadecanoylcardiolipin (B. subtilis) + 0.00309647 GSH + 0.00309647 Pyridoxal phosphate + 0.00309647 NAD + 0.00309647 Calomide + 0.00309647 Menaquinone 8 + 0.0160207 TTP + 0.00309647 Co2+ + 0.00309647 K+ + 0.0160207 dATP + 0.00309647 Ubiquinone-8 + 40.1102 ATP + 0.00309647 fe3 + 0.00309647 ACP + 0.00309647 S-Adenosyl-L-methionine + 0.0841036 CTP + 0.010648 phosphatidylethanolamine dioctadecanoyl + 0.246697 L-Arginine + 0.00309647 Heme + 0.219088 L-Glutamate → 40 ADP + 0.0250106 Peptidoglycan polymer (n-1 subunits) + 0.00309647 Dimethylbenzimidazole + 40 H+ + 0.00309647 Cobinamide + 0.00309647 apo-ACP + Biomass + 0.484601 PPi + 39.9969 Phosphate | cytosol_0 | - | - | -
Peptidoglycan subunit synthesis | Peptidoglycan polymer (n-1 subunits) + Undecaprenyl-diphospho-N-acetylmuramoyl--N-acetylglucosamine-L-ala-D-glu-meso-2-6-diaminopimeloyl-D-ala-D-ala ⇌ Bactoprenyl diphosphate + Peptidoglycan polymer (n subunits) | cytosol_0 | - | AAA278O22_CDS_2257 | -
aminopeptidase | gly-asp-L + H2O ⇌ L-Aspartate + Glycine | cytosol_0 | 3.4.13.18 | AAA278O22_CDS_1582 or AAA278O22_CDS_1884 or AAA278O22_CDS_2080 | -
Gly-Cys aminopeptidase | Gly-Cys + H2O ⇌ L-Cysteine + Glycine | cytosol_0 | 3.4.11.2 | AAA278O22_CDS_1582 or AAA278O22_CDS_1884 or AAA278O22_CDS_2080 | -
aminopeptidase | gly-asn-L + H2O ⇌ L-Asparagine + Glycine | cytosol_0 | - | AAA278O22_CDS_1582 or AAA278O22_CDS_1884 or AAA278O22_CDS_2080 | -
Gly-Leu aminopeptidase | Gly-Leu + H2O ⇌ L-Leucine + Glycine | cytosol_0 | 3.4.11.2 | AAA278O22_CDS_1582 or AAA278O22_CDS_1884 or AAA278O22_CDS_2080 | -
aminopeptidase | H2O + L-alanylglycine ⇌ L-Alanine + Glycine | cytosol_0 | 3.4.13.18 | AAA278O22_CDS_1582 or AAA278O22_CDS_1884 or AAA278O22_CDS_2080 | -
aminopeptidase | H2O + Gly-Gln ⇌ L-Glutamine + Glycine | cytosol_0 | 3.4.13.18 | AAA278O22_CDS_1582 or AAA278O22_CDS_1884 or AAA278O22_CDS_2080 | -
Gly-Phe aminopeptidase | Gly-Phe + H2O ⇌ L-Phenylalanine + Glycine | cytosol_0 | 3.4.11.2 | AAA278O22_CDS_1582 or AAA278O22_CDS_1884 or AAA278O22_CDS_2080 | -
Gly-Try aminopeptidase | H2O + Gly-Tyr ⇌ L-Tyrosine + Glycine | cytosol_0 | 3.4.11.2 | AAA278O22_CDS_1582 or AAA278O22_CDS_1884 or AAA278O22_CDS_2080 | -
aminopeptidase | Gly-Met + H2O ⇌ L-Methionine + Glycine | cytosol_0 | 3.4.13.18 | AAA278O22_CDS_1582 or AAA278O22_CDS_1884 or AAA278O22_CDS_2080 | -
thiazole phosphate synthesis | ATP + 1-deoxy-D-xylulose5-phosphate + L-Tyrosine + L-Cysteine → 4-Hydroxy-benzylalcohol + AMP + 4-Methyl-5--2-phosphoethyl-thiazole + L-Alanine + H2O + CO2 + PPi | cytosol_0 | - | unknown genes and (AAA278O22_CDS_2091 or AAA278O22_CDS_1816) and unknown genes | -
aminopeptidase | H2O + ala-L-asp-L ⇌ L-Aspartate + L-Alanine | cytosol_0 | 3.4.13.18 | AAA278O22_CDS_1582 or AAA278O22_CDS_1884 or AAA278O22_CDS_2080 | -
aminopeptidase | H2O + Ala-His ⇌ L-Histidine + L-Alanine | cytosol_0 | 3.4.13.18 | AAA278O22_CDS_1582 or AAA278O22_CDS_1884 or AAA278O22_CDS_2080 | -
aminopeptidase | H2O + Ala-Gln ⇌ L-Glutamine + L-Alanine | cytosol_0 | 3.4.13.18 | AAA278O22_CDS_1582 or AAA278O22_CDS_1884 or AAA278O22_CDS_2080 | -
Lactose galactohydrolase | H2O + LACT ⇌ D-Glucose + Galactose | cytosol_0 | 3.2.1.108 | AAA278O22_CDS_1703 | -
beta-glucosidase (methyl-alpha-D-glucoside) | H2O + alpha-Methyl-D-glucoside ⇌ D-Glucose + Methanol | cytosol_0 | 3.2.1.21 | AAA278O22_CDS_1636 | -
xylose isomerase | D-Glucose ⇌ D-Fructose | cytosol_0 | 5.3.1.5 | AAA278O22_CDS_1839 | -
ATP:D-fructose 6-phosphotransferase | ATP + D-Fructose ⇌ D-fructose-6-phosphate + ADP | cytosol_0 | 2.7.1.1 | AAA278O22_CDS_1680 | -
beta-glucosidase | beta-Methylglucoside + H2O ⇌ D-Glucose + Methanol | cytosol_0 | 3.2.1.21 | AAA278O22_CDS_1636 | -
2-Methylpropanoyl-CoA:oxygen 2,3-oxidoreductase | 2 Isobutyryl-CoA + O2 → 2 Methacrylyl-CoA + 2 H2O | cytosol_0 | 1.3.99.2 | AAA278O22_CDS_1732 | -
aldehyde dehydrogenase (glyoxylate, NAD) | H2O + Glyoxalate + NAD ⇌ 2 H+ + Oxalate + NADH | cytosol_0 | - | AAA278O22_CDS_1228 or AAA278O22_CDS_1258 or AAA278O22_CDS_1748 | -
10-methyl-trans-undec-2-enoyl-ACP:NAD+ oxidoreductase (A-specific) | H+ + NADH + 10-methyl-trans-undec-2-enoyl-ACP → NAD + 10-methyl-undecanoyl-ACP | cytosol_0 | 1.3.1.0 | AAA278O22_CDS_1970 | -
10-methyl-undecanoyl-ACP:malonyl-[acyl-carrier-protein] C-acyltransferase (decarboxylating) | H+ + Malonyl-acyl-carrierprotein- + 10-methyl-undecanoyl-ACP → 12-methyl-3-oxo-tridecanoyl-ACP + ACP + CO2 | cytosol_0 | 2.3.1.0 | AAA278O22_CDS_1824 and AAA278O22_CDS_1826 | -
2-methylpropionyl-CoA:[acyl-carrier-protein] transferase | ACP + Isobutyryl-CoA ⇌ CoA + isobutyryl-ACP | cytosol_0 | 2.3.1.0 | AAA278O22_CDS_1823 | -
2-methylpropionyl-ACP:malonyl-[acyl-carrier-protein] C-acyltransferase (decarboxylating) | H+ + Malonyl-acyl-carrierprotein- + isobutyryl-ACP → ACP + CO2 + 4-methyl-3-oxo-pentanoyl-ACP | cytosol_0 | 2.3.1.0 | AAA278O22_CDS_1824 and AAA278O22_CDS_1826 | -
13-methyl-tetra-decanoyl-ACP:[acyl-carrier-protein] transferase | 13-methyl-tetra-decanoyl-ACP + CoA ⇌ ACP + fa3coa | cytosol_0 | 2.3.1.0 | AAA278O22_CDS_1823 | -
isopentadecanoyl-1-acylglycerol-3-phosphate O-acyltransferase | 1-isopentadecanoyl-sn-glycerol 3-phosphate + fa3coa → 1,2-diisopentadecanoyl-sn-glycerol 3-phosphate + CoA | cytosol_0 | 2.3.1.51 | AAA278O22_CDS_2071 or AAA278O22_CDS_1487 | -
isopentadecanoyl-phosphatidate cytidylyltransferase | 1,2-diisopentadecanoyl-sn-glycerol 3-phosphate + CTP ⇌ PPi + CDP-1,2-diisopentadecanoylglycerol | cytosol_0 | 2.7.7.41 | AAA278O22_CDS_1539 | -
isopentadecanoyl-CDPdiacylglycerol:sn-glycerol-3-phosphate 3-phosphatidyltransferase | Glycerol-3-phosphate + CDP-1,2-diisopentadecanoylglycerol ⇌ Diisopentadecanoylphosphatidylglycerophosphate + CMP | cytosol_0 | 2.7.8.5 | AAA278O22_CDS_2003 or AAA278O22_CDS_972 or AAA278O22_CDS_1507 | -
14-methyl-hexa-decanoyl-ACP:[acyl-carrier-protein] transferase | 14-methyl-hexa-decanoyl-ACP + CoA ⇌ fa12coa + ACP | cytosol_0 | 2.3.1.0 | AAA278O22_CDS_1823 | -
anteisoheptadecanoyl-1-acylglycerol-3-phosphate O-acyltransferase | 1-anteisoheptadecanoyl-sn-glycerol 3-phosphate + fa12coa → 1,2-dianteisoheptadecanoyl-sn-glycerol 3-phosphate + CoA | cytosol_0 | 2.3.1.51 | AAA278O22_CDS_2071 or AAA278O22_CDS_1487 | -
anteisoheptadecanoyl-phosphatidate cytidylyltransferase | 1,2-dianteisoheptadecanoyl-sn-glycerol 3-phosphate + CTP ⇌ CDP-1,2-dianteisoheptadecanoylglycerol + PPi | cytosol_0 | 2.7.7.41 | AAA278O22_CDS_1539 | -
anteisoheptadecanoyl-CDPdiacylglycerol:sn-glycerol-3-phosphate 3-phosphatidyltransferase | CDP-1,2-dianteisoheptadecanoylglycerol + Glycerol-3-phosphate ⇌ Dianteisoheptadecanoylphosphatidylglycerophosphate + CMP | cytosol_0 | 2.7.8.5 | AAA278O22_CDS_2003 or AAA278O22_CDS_972 or AAA278O22_CDS_1507 | -
stearyl-ACP:[acyl-carrier-protein] transferase | Octodecanoyl-ACP + CoA ⇌ ACP + strcoa | cytosol_0 | 2.3.1.3 | AAA278O22_CDS_1823 | -
stearoyl-1-acylglycerol-3-phosphate O-acyltransferase | 1-octadecanoyl-sn-glycerol 3-phosphate + strcoa → 1,2-dioctadecanoyl-sn-glycerol 3-phosphate + CoA | cytosol_0 | 2.3.1.51 | AAA278O22_CDS_2071 or AAA278O22_CDS_1487 | -
CDP-diacylglycerol synthetase (n-C18:0) | 1,2-dioctadecanoyl-sn-glycerol 3-phosphate + CTP ⇌ CDP-1,2-dioctadecanoylglycerol + PPi | cytosol_0 | 2.7.7.41 | AAA278O22_CDS_1539 | -
Phosphatidylglycerol synthase (n-C18:0) | CDP-1,2-dioctadecanoylglycerol + Glycerol-3-phosphate ⇌ Phosphatidylglycerophosphate dioctadecanoyl + CMP | cytosol_0 | 2.7.8.5 | AAA278O22_CDS_2003 or AAA278O22_CDS_972 or AAA278O22_CDS_1507 | -
3-methylbutanoyl-CoA:[acyl-carrier-protein] transferase | ACP + Isovaleryl-CoA ⇌ isovaleryl-ACP + CoA | cytosol_0 | 2.3.1.0 | AAA278O22_CDS_1823 | -
3-methylbutanoyl-ACP:malonyl-[acyl-carrier-protein] C-acyltransferase (decarboxylating) | H+ + isovaleryl-ACP + Malonyl-acyl-carrierprotein- → 5-methyl-3-oxo-hexanoyl-ACP + ACP + CO2 | cytosol_0 | 2.3.1.0 | AAA278O22_CDS_1824 and AAA278O22_CDS_1826 | -
14-methyl-pentadecanoyl-ACP:[acyl-carrier-protein] transferase | 14-methyl-pentadecanoyl-ACP + CoA ⇌ ACP + fa6coa | cytosol_0 | 2.3.1.0 | AAA278O22_CDS_1823 | -
isohexadecanoyl-1-acylglycerol-3-phosphate O-acyltransferase | 1-isohexadecanoyl-sn-glycerol 3-phosphate + fa6coa → 1,2-diisohexadecanoyl-sn-glycerol 3-phosphate + CoA | cytosol_0 | 2.3.1.51 | AAA278O22_CDS_2071 or AAA278O22_CDS_1487 | -
isohexadecanoyl-phosphatidate cytidylyltransferase | 1,2-diisohexadecanoyl-sn-glycerol 3-phosphate + CTP ⇌ CDP-1,2-diisohexadecanoylglycerol + PPi | cytosol_0 | 2.7.7.41 | AAA278O22_CDS_1539 | -
isohexadecanoyl-CDPdiacylglycerol:sn-glycerol-3-phosphate 3-phosphatidyltransferase | CDP-1,2-diisohexadecanoylglycerol + Glycerol-3-phosphate ⇌ Diisohexadecanoylphosphatidylglycerophosphate + CMP | cytosol_0 | 2.7.8.5 | AAA278O22_CDS_2003 or AAA278O22_CDS_972 or AAA278O22_CDS_1507 | -
12-methyl-tridecanoyl-ACP:[acyl-carrier-protein] transferase | 12-methyl-tridecanoyl-ACP + CoA ⇌ ACP + fa1coa | cytosol_0 | 2.3.1.0 | AAA278O22_CDS_1823 | -
isotetradecanoyl-1-acylglycerol-3-phosphate O-acyltransferase | 1-isotetradecanoyl-sn-glycerol 3-phosphate + fa1coa → CoA + 1,2-diisotetradecanoyl-sn-glycerol 3-phosphate | cytosol_0 | 2.3.1.51 | AAA278O22_CDS_2071 or AAA278O22_CDS_1487 | -
isotetradecanoyl-phosphatidate cytidylyltransferase | 1,2-diisotetradecanoyl-sn-glycerol 3-phosphate + CTP ⇌ CDP-1,2-diisotetradecanoylglycerol + PPi | cytosol_0 | 2.7.7.41 | AAA278O22_CDS_1539 | -
isotetradecanoyl-CDPdiacylglycerol:sn-glycerol-3-phosphate 3-phosphatidyltransferase | Glycerol-3-phosphate + CDP-1,2-diisotetradecanoylglycerol ⇌ Diisotetradecanoylphosphatidylglycerophosphate + CMP | cytosol_0 | 2.7.8.5 | AAA278O22_CDS_2003 or AAA278O22_CDS_972 or AAA278O22_CDS_1507 | -
12-methyl-tetra-decanoyl-ACP:[acyl-carrier-protein] transferase | 12-methyl-tetra-decanoyl-ACP + CoA ⇌ ACP + fa4coa | cytosol_0 | 2.3.1.0 | AAA278O22_CDS_1823 | -
anteisopentadecanoyl-1-acylglycerol-3-phosphate O-acyltransferase | fa4coa + 1-anteisopentadecanoyl-sn-glycerol 3-phosphate → 1,2-dianteisopentadecanoyl-sn-glycerol 3-phosphate + CoA | cytosol_0 | 2.3.1.51 | AAA278O22_CDS_2071 or AAA278O22_CDS_1487 | -
anteisopentadecanoyl-phosphatidate cytidylyltransferase | 1,2-dianteisopentadecanoyl-sn-glycerol 3-phosphate + CTP ⇌ PPi + CDP-1,2-dianteisopentadecanoylglycerol | cytosol_0 | 2.7.7.41 | AAA278O22_CDS_1539 | -
anteisopentadecanoyl-CDPdiacylglycerol:sn-glycerol-3-phosphate 3-phosphatidyltransferase | Glycerol-3-phosphate + CDP-1,2-dianteisopentadecanoylglycerol ⇌ Dianteisopentadecanoylphosphatidylglycerophosphate + CMP | cytosol_0 | 2.7.8.5 | AAA278O22_CDS_2003 or AAA278O22_CDS_972 or AAA278O22_CDS_1507 | -
2-methylbutanoyl-CoA:[acyl-carrier-protein] transferase | ACP + 2-Methylbutyryl-CoA ⇌ 2-methylbutyryl-ACP + CoA | cytosol_0 | 2.3.1.0 | AAA278O22_CDS_1823 | -
4-methyl-3-oxo-hexanoyl-ACP:malonyl-[acyl-carrier-protein] C-acyltransferase (decarboxylating) | H+ + 2-methylbutyryl-ACP + Malonyl-acyl-carrierprotein- → 4-methyl-3-oxo-hexanoyl-ACP + ACP + CO2 | cytosol_0 | 2.3.1.0 | AAA278O22_CDS_1824 and AAA278O22_CDS_1826 | -
tetradecanoyl-ACP:[acyl-carrier-protein] transferase | CoA + Myristoyl-ACP ⇌ ACP + Myristoyl-CoA | cytosol_0 | 2.3.1.1 | AAA278O22_CDS_1823 | -
myristoyl-1-acylglycerol-3-phosphate O-acyltransferase | 1-tetradecanoyl-sn-glycerol 3-phosphate + Myristoyl-CoA → 1,2-ditetradecanoyl-sn-glycerol 3-phosphate + CoA | cytosol_0 | 2.3.1.51 | AAA278O22_CDS_2071 or AAA278O22_CDS_1487 | -
CDP-diacylglycerol synthetase (n-C14:0) | 1,2-ditetradecanoyl-sn-glycerol 3-phosphate + CTP ⇌ CDP-1,2-ditetradecanoylglycerol + PPi | cytosol_0 | 2.7.7.41 | AAA278O22_CDS_1539 | -
Phosphatidylglycerol synthase (n-C14:0) | CDP-1,2-ditetradecanoylglycerol + Glycerol-3-phosphate ⇌ Phosphatidylglycerophosphate ditetradecanoyl + CMP | cytosol_0 | 2.7.8.5 | AAA278O22_CDS_2003 or AAA278O22_CDS_972 or AAA278O22_CDS_1507 | -
15-methyl-hexa-decanoyl-ACP:[acyl-carrier-protein] transferase | 15-methyl-hexa-decanoyl-ACP + CoA ⇌ ACP + fa11coa | cytosol_0 | 2.3.1.0 | AAA278O22_CDS_1823 | -
isoheptadecanoyl-1-acylglycerol-3-phosphate O-acyltransferase | fa11coa + 1-isoheptadecanoyl-sn-glycerol 3-phosphate → 1,2-diisoheptadecanoyl-sn-glycerol 3-phosphate + CoA | cytosol_0 | 2.3.1.51 | AAA278O22_CDS_2071 or AAA278O22_CDS_1487 | -
isoheptadecanoyl-phosphatidate cytidylyltransferase | 1,2-diisoheptadecanoyl-sn-glycerol 3-phosphate + CTP ⇌ CDP-1,2-diisoheptadecanoylglycerol + PPi | cytosol_0 | 2.7.7.41 | AAA278O22_CDS_1539 | -
isoheptadecanoyl-CDPdiacylglycerol:sn-glycerol-3-phosphate 3-phosphatidyltransferase | CDP-1,2-diisoheptadecanoylglycerol + Glycerol-3-phosphate ⇌ Diisoheptadecanoylphosphatidylglycerophosphate + CMP | cytosol_0 | 2.7.8.5 | AAA278O22_CDS_2003 or AAA278O22_CDS_972 or AAA278O22_CDS_1507 | -
4-methyl-3-oxo-hexanoyl-ACP:NADP+ oxidoreductase | 4-methyl-3-oxo-hexanoyl-ACP + H+ + NADPH ⇌ NADP + 4-methyl-3-hydroxy-hexanoyl-ACP | cytosol_0 | 1.1.1.0 | AAA278O22_CDS_1969 or AAA278O22_CDS_1324 or AAA278O22_CDS_1367 | -
5-methyl-3-oxo-hexanoyl-ACP:NADP+ oxidoreductase | 5-methyl-3-oxo-hexanoyl-ACP + H+ + NADPH ⇌ NADP + 5-methyl-3-hydroxy-hexanoyl-ACP | cytosol_0 | 1.1.1.0 | AAA278O22_CDS_1969 or AAA278O22_CDS_1324 or AAA278O22_CDS_1367 | -
4-methyl-3-oxo-pentanoyl-ACP:NADP+ oxidoreductase | H+ + 4-methyl-3-oxo-pentanoyl-ACP + NADPH ⇌ NADP + 4-methyl-3-hydroxy-pentanoyl-ACP | cytosol_0 | 1.1.1.0 | AAA278O22_CDS_1969 or AAA278O22_CDS_1324 or AAA278O22_CDS_1367 | -
12-methyl-3-oxo-tridecanoyl-ACP:NADP+ oxidoreductase | 12-methyl-3-oxo-tridecanoyl-ACP + H+ + NADPH ⇌ NADP + 12-methyl-3-hydroxy-tridecanoyl-ACP | cytosol_0 | 1.1.1.0 | AAA278O22_CDS_1969 or AAA278O22_CDS_1324 or AAA278O22_CDS_1367 | -
3-Oxooctodecanoyl-ACP:malonyl-[acyl-carrier-protein] C-acyltransferase (decarboxylating) | H+ + hexadecanoyl-acp + Malonyl-acyl-carrierprotein- → ACP + CO2 + 3-Oxooctodecanoyl-ACP | cytosol_0 | 2.3.1.0 | AAA278O22_CDS_1824 and AAA278O22_CDS_1826 | -
3-Hydroxyoctodecanoyl-ACP:NADP+ oxidoreductase | H+ + 3-Oxooctodecanoyl-ACP + NADPH ⇌ NADP + 3-Hydroxyoctodecanoyl-ACP | cytosol_0 | 1.1.1.0 | AAA278O22_CDS_1969 or AAA278O22_CDS_1324 or AAA278O22_CDS_1367 | -
NAD kinase (dTTP) | TTP + NAD ⇌ NADP + dTDP | cytosol_0 | 2.7.1.23 | AAA278O22_CDS_1991 | -
12-methyl-trans-tetra-dec-2-enoyl-ACP:NAD+ oxidoreductase (A-specific) | H+ + NADH + 12-methyl-trans-tetra-dec-2-enoyl-ACP → 12-methyl-tetra-decanoyl-ACP + NAD | cytosol_0 | 1.3.1.0 | AAA278O22_CDS_1970 | -
12-methyl-tetra-decanoyl-ACP:malonyl-[acyl-carrier-protein] C-acyltransferase (decarboxylating) | 12-methyl-tetra-decanoyl-ACP + H+ + Malonyl-acyl-carrierprotein- → ACP + CO2 + 14-methyl-3-oxo-hexa-decanoyl-ACP | cytosol_0 | 2.3.1.0 | AAA278O22_CDS_1824 and AAA278O22_CDS_1826 | -
14-methyl-3-oxo-hexa-decanoyl-ACP:NADP+ oxidoreductase | H+ + 14-methyl-3-oxo-hexa-decanoyl-ACP + NADPH ⇌ 14-methyl-3-hydroxy-hexa-decanoyl-ACP + NADP | cytosol_0 | 1.1.1.0 | AAA278O22_CDS_1969 or AAA278O22_CDS_1324 or AAA278O22_CDS_1367 | -
myristoyl-lipoteichoic acid synthesis (n=24), linked, N-acetylglucosamine substituted | Myristoyllipoteichoic acid (n=24), linked, unsubstituted + 24 UDP-N-acetylglucosamine ⇌ 24 UDP + Myristoyllipoteichoic acid (n=24), linked, N-acetyl-D-glucosamine | cytosol_0 | 2.7.8.- | AAA278O22_CDS_1454 or AAA278O22_CDS_1277 | -
Undecaprenyl-diphospho-N-acetylmuramoyl-(N-acetylglucosamine)- | ATP + NH3 + Undecaprenyl-diphospho-N-acetylmuramoyl--N-acetylglucosamine-L-ala-D-glu-meso-2-6-diaminopimeloyl-D-ala-D-ala → H+ + Phosphate + Undecaprenyl-diphospho-N-acetylmuramoyl-(N-acetylglucosamine)-L-alanyl-D-glutaminyl-meso-2,6-diaminopimeloyl-D-alanyl-D-alanine + ADP | cytosol_0 | 6.3.1.2 | AAA278O22_CDS_1177 or AAA278O22_CDS_2068 | -
rxn03931 | H2O + DKDI → H+ + DKH | cytosol_0 | 3.7.1.- | AAA278O22_CDS_1227 | -
ATP:5-dehydro-2-deoxy-D-gluconate 6-phosphotransferase | ATP + DKH ⇌ DKHP + ADP | cytosol_0 | 2.7.1.92 | unknown gene and AAA278O22_CDS_1209 | -
Protein biosynthesis | → Protein biosynthesis | cytosol_0 | - | AAA278O22_CDS_2271 and AAA278O22_CDS_1890 and AAA278O22_CDS_1889 and AAA278O22_CDS_1894 and AAA278O22_CDS_1904 and AAA278O22_CDS_2261 and AAA278O22_CDS_1700 and AAA278O22_CDS_1892 and AAA278O22_CDS_1902 and AAA278O22_CDS_1903 and unknown gene and AAA278O22_CDS_1282 and (AAA278O22_CDS_2136 or AAA278O22_CDS_2145) and unknown gene and AAA278O22_CDS_1976 and AAA278O22_CDS_1562 and AAA278O22_CDS_1910 and AAA278O22_CDS_1898 and AAA278O22_CDS_1809 and AAA278O22_CDS_1543 and unknown gene and AAA278O22_CDS_1881 and AAA278O22_CDS_1975 and AAA278O22_CDS_1556 and AAA278O22_CDS_1983 and unknown gene and AAA278O22_CDS_1887 and AAA278O22_CDS_881 and AAA278O22_CDS_2296 and AAA278O22_CDS_1876 and AAA278O22_CDS_740 and AAA278O22_CDS_2239 and AAA278O22_CDS_1875 and AAA278O22_CDS_1916 and AAA278O22_CDS_1492 and AAA278O22_CDS_1972 and AAA278O22_CDS_1973 and AAA278O22_CDS_1498 and AAA278O22_CDS_1355 and AAA278O22_CDS_1882 and AAA278O22_CDS_1905 and unknown genes and AAA278O22_CDS_2259 and AAA278O22_CDS_1897 and AAA278O22_CDS_1896 and AAA278O22_CDS_2205 and AAA278O22_CDS_1911 and AAA278O22_CDS_2232 and AAA278O22_CDS_1900 and AAA278O22_CDS_1895 and AAA278O22_CDS_1891 and AAA278O22_CDS_1555 and AAA278O22_CDS_1888 and (AAA278O22_CDS_2295 or AAA278O22_CDS_2341) and (AAA278O22_CDS_2140 or AAA278O22_CDS_2298) and AAA278O22_CDS_1796 and AAA278O22_CDS_1572 and AAA278O22_CDS_1557 and AAA278O22_CDS_1917 and AAA278O22_CDS_1893 and AAA278O22_CDS_1520 and AAA278O22_CDS_1906 and AAA278O22_CDS_1899 and AAA278O22_CDS_1807 and unknown gene and AAA278O22_CDS_1880 and AAA278O22_CDS_2262 and AAA278O22_CDS_1915 and unknown gene and AAA278O22_CDS_1288 and AAA278O22_CDS_1907 and AAA278O22_CDS_721 and unknown gene and AAA278O22_CDS_1926 and AAA278O22_CDS_1878 and AAA278O22_CDS_1561 | -
anteisoheptadecanoyl-lipoteichoic acid synthesis (n=24), linked, N-acetylglucosamine substituted | 24 UDP-N-acetylglucosamine + Anteisoheptadecanoyllipoteichoic acid (n=24), linked, unsubstituted ⇌ 24 UDP + Anteisoheptadecanoyllipoteichoic acid (n=24), linked, N-acetyl-D-glucosamine | cytosol_0 | 2.7.8.- | AAA278O22_CDS_1454 or AAA278O22_CDS_1277 | -
trans-Octodec-2-enoyl-ACP:NAD+ oxidoreductase (A-specific) | H+ + NADH + trans-Octodec-2-enoyl-ACP → Octodecanoyl-ACP + NAD | cytosol_0 | 1.3.1.0 | AAA278O22_CDS_1970 | -
DNA replication | → DNA replication | cytosol_0 | - | unknown genes and (AAA278O22_CDS_1853 or AAA278O22_CDS_1175) and unknown genes and AAA278O22_CDS_1808 and (AAA278O22_CDS_1048 or AAA278O22_CDS_2185) and unknown gene and AAA278O22_CDS_2260 and AAA278O22_CDS_1998 and unknown gene and AAA278O22_CDS_1641 and AAA278O22_CDS_1997 and AAA278O22_CDS_1737 and AAA278O22_CDS_1638 and (AAA278O22_CDS_1619 or AAA278O22_CDS_1620) and AAA278O22_CDS_1423 and (AAA278O22_CDS_2357 or AAA278O22_CDS_2342) and AAA278O22_CDS_1621 and AAA278O22_CDS_2044 and unknown gene and AAA278O22_CDS_1814 and (AAA278O22_CDS_2322 or AAA278O22_CDS_1734) | -
13-methyl-trans-tetra-dec-2-enoyl-ACP:NAD+ oxidoreductase (A-specific) | H+ + NADH + 13-methyl-trans-tetra-dec-2-enoyl-ACP → 13-methyl-tetra-decanoyl-ACP + NAD | cytosol_0 | 1.3.1.0 | AAA278O22_CDS_1970 | -
13-methyl-tetra-decanoyl-ACP:malonyl-[acyl-carrier-protein] C-acyltransferase (decarboxylating) | 13-methyl-tetra-decanoyl-ACP + H+ + Malonyl-acyl-carrierprotein- → 15-methyl-3-oxo-hexa-decanoyl-ACP + ACP + CO2 | cytosol_0 | 2.3.1.0 | AAA278O22_CDS_1824 and AAA278O22_CDS_1826 | -